A KEGG organism pathway
Organism: Ornithinimicrobium ciconiae (Prokaryotes > Bacteria > Actinomycetota > Ornithinimicrobium) (part 1 of 7)
Projected from a reference pathway through KEGG orthologs, so not all of it need apply to this organism.

## Reaction sequence 1
Step 1: Acetyl-CoA + Oxaloacetate <=> Citrate. Citrate + CoA <=> Acetyl-CoA + H2O + Oxaloacetate (R00351, EC 2.3.3.1). Catalysed by citrate synthase: FNH13_05580.
Step 2: Citrate <=> Isocitrate. Citrate <=> cis-Aconitate + H2O (R01325, EC 4.2.1.3). Catalysed by aconitate hydratase A / 2-methylisocitrate dehydratase: FNH13_09085. Then: Isocitrate <=> cis-Aconitate + H2O (R01900, EC 4.2.1.3). Catalysed by aconitate hydratase A / 2-methylisocitrate dehydratase: FNH13_09085. Alternatively: Citrate <=> Isocitrate (R01324, EC 4.2.1.3). Catalysed by aconitate hydratase A / 2-methylisocitrate dehydratase: FNH13_09085.
Step 3: Isocitrate <=> 2-Oxoglutarate. Isocitrate + NADP+ <=> Oxalosuccinate + NADPH + H+ (R01899, EC 1.1.1.42). Catalysed by isocitrate dehydrogenase: FNH13_06065. Then: Oxalosuccinate <=> 2-Oxoglutarate + CO2 (R00268, EC 1.1.1.42). Catalysed by isocitrate dehydrogenase: FNH13_06065. Alternatively: Isocitrate + NADP+ <=> 2-Oxoglutarate + CO2 + NADPH + H+ (R00267, EC 1.1.1.42). Catalysed by isocitrate dehydrogenase: FNH13_06065.
Step 4: 2-Oxoglutarate + Enzyme N6-(lipoyl)lysine => [Dihydrolipoyllysine-residue succinyltransferase] S-succinyldihydrolipoyllysine. 2-Oxoglutarate + Thiamin diphosphate <=> 3-Carboxy-1-hydroxypropyl-ThPP + CO2 (R00621, EC 1.2.4.2). Catalysed by multifunctional 2-oxoglutarate metabolism enzyme: FNH13_16225. Then: 3-Carboxy-1-hydroxypropyl-ThPP + Enzyme N6-(lipoyl)lysine <=> [Dihydrolipoyllysine-residue succinyltransferase] S-succinyldihydrolipoyllysine + Thiamin diphosphate (R03316, EC 1.2.4.2). Catalysed by multifunctional 2-oxoglutarate metabolism enzyme: FNH13_16225. Alternatively: 2-Oxoglutarate + Enzyme N6-(lipoyl)lysine <=> [Dihydrolipoyllysine-residue succinyltransferase] S-succinyldihydrolipoyllysine + CO2 (R01700, EC 1.2.4.2). Catalysed by multifunctional 2-oxoglutarate metabolism enzyme: FNH13_16225.
Step 5: [Dihydrolipoyllysine-residue succinyltransferase] S-succinyldihydrolipoyllysine => Succinyl-CoA + Enzyme N6-(dihydrolipoyl)lysine. Succinyl-CoA + Enzyme N6-(dihydrolipoyl)lysine <=> CoA + [Dihydrolipoyllysine-residue succinyltransferase] S-succinyldihydrolipoyllysine (R02570, EC 2.3.1.61). Catalysed by multifunctional 2-oxoglutarate metabolism enzyme: FNH13_16225.
Step 6: Enzyme N6-(dihydrolipoyl)lysine <=> Enzyme N6-(lipoyl)lysine. Enzyme N6-(dihydrolipoyl)lysine + NAD+ <=> Enzyme N6-(lipoyl)lysine + NADH + H+ (R07618, EC 1.8.1.4). Catalysed by dihydrolipoyl dehydrogenase: lpdA (FNH13_03565), lpdA (FNH13_08450).
  Alternative to steps 4-5: 2-Oxoglutarate <=> Succinyl-CoA. 2 Reduced ferredoxin + Succinyl-CoA + CO2 + 2 H+ <=> 2 Oxidized ferredoxin + 2-Oxoglutarate + CoA (R01197, EC 1.2.7.11, 1.2.7.3). Catalysed by 2-oxoglutarate/2-oxoacid ferredoxin oxidoreductase subunit alpha: FNH13_04735; 2-oxoglutarate/2-oxoacid ferredoxin oxidoreductase subunit beta: FNH13_04730.
Step 7: Succinyl-CoA <=> Succinate. ATP + Succinate + CoA <=> ADP + Orthophosphate + Succinyl-CoA (R00405, EC 6.2.1.5). Catalysed by succinyl-CoA synthetase alpha subunit: sucD (FNH13_06025); succinyl-CoA synthetase beta subunit: sucC (FNH13_06020).
Step 8: Succinate <=> Fumarate. Quinone + Succinate <=> Hydroquinone + Fumarate (R02164, EC 1.3.5.1). Catalysed by succinate dehydrogenase flavoprotein subunit: FNH13_16800; succinate dehydrogenase iron-sulfur subunit: FNH13_16795; succinate dehydrogenase cytochrome b subunit: FNH13_16805.
Step 9: Fumarate <=> (S)-Malate. (S)-Malate <=> Fumarate + H2O (R01082, EC 4.2.1.2). Catalysed by fumarate hydratase, class I: FNH13_05315; fumarate hydratase, class II: FNH13_16340.
Step 10: (S)-Malate <=> Oxaloacetate. (S)-Malate + NAD+ <=> Oxaloacetate + NADH + H+ (R00342, EC 1.1.1.37). Catalysed by malate dehydrogenase: FNH13_06060.

## Reaction sequence 2
Step 1: beta-D-Glucose 6-phosphate <=> D-Glucono-1,5-lactone 6-phosphate. beta-D-Glucose 6-phosphate + NADP+ <=> D-Glucono-1,5-lactone 6-phosphate + NADPH + H+ (R02736, EC 1.1.1.363, 1.1.1.49). Catalysed by glucose-6-phosphate 1-dehydrogenase: FNH13_00225, FNH13_11305. Alternatively: beta-D-Glucose 6-phosphate + NAD+ <=> D-Glucono-1,5-lactone 6-phosphate + NADH + H+ (R10907, EC 1.1.1.363). Catalysed by glucose-6-phosphate 1-dehydrogenase: FNH13_00225, FNH13_11305.
Step 2: D-Glucono-1,5-lactone 6-phosphate <=> 6-Phospho-D-gluconate. D-Glucono-1,5-lactone 6-phosphate + H2O <=> 6-Phospho-D-gluconate (R02035, EC 3.1.1.31). Catalysed by 6-phosphogluconolactonase: pgl (FNH13_11315); 6-phosphogluconolactonase: FNH13_09780.
Step 3: 6-Phospho-D-gluconate <=> D-Ribulose 5-phosphate. 6-Phospho-D-gluconate + NADP+ <=> D-Ribulose 5-phosphate + CO2 + NADPH + H+ (R01528, EC 1.1.1.44). Catalysed by 6-phosphogluconate dehydrogenase: gnd (FNH13_01395), gndA (FNH13_03635). Alternatively: 6-Phospho-D-gluconate + NAD+ <=> D-Ribulose 5-phosphate + CO2 + NADH + H+ (R10221, EC 1.1.1.343). Catalysed by 6-phosphogluconate dehydrogenase: gnd, gndA.
Step 4: D-Ribulose 5-phosphate <=> D-Xylulose 5-phosphate (R01529, EC 5.1.3.1). Catalysed by ribulose-phosphate 3-epimerase: rpe (FNH13_11550).
Step 5: From the product of step 3: D-Ribulose 5-phosphate <=> D-Ribose 5-phosphate. D-Ribose 5-phosphate <=> D-Ribulose 5-phosphate (R01056, EC 5.3.1.6). Catalysed by ribose 5-phosphate isomerase B: FNH13_05430, FNH13_14400.
Step 6: D-Ribose 5-phosphate + D-Xylulose 5-phosphate <=> Sedoheptulose 7-phosphate + D-Glyceraldehyde 3-phosphate. Sedoheptulose 7-phosphate + D-Glyceraldehyde 3-phosphate <=> D-Ribose 5-phosphate + D-Xylulose 5-phosphate (R01641, EC 2.2.1.1). Catalysed by transketolase: FNH13_11290, FNH13_15315, FNH13_15320.
Step 7: Sedoheptulose 7-phosphate + D-Glyceraldehyde 3-phosphate <=> D-Erythrose 4-phosphate + D-Fructose 6-phosphate (R08575, EC 2.2.1.2). Catalysed by transaldolase: tal (FNH13_11295).
Step 8: D-Erythrose 4-phosphate + D-Xylulose 5-phosphate <=> D-Fructose 6-phosphate + D-Glyceraldehyde 3-phosphate. D-Fructose 6-phosphate + D-Glyceraldehyde 3-phosphate <=> D-Erythrose 4-phosphate + D-Xylulose 5-phosphate (R01067, EC 2.2.1.1). Catalysed by transketolase: FNH13_11290, FNH13_15315, FNH13_15320.
Step 9: D-Fructose 6-phosphate <=> alpha-D-Glucose 6-phosphate. alpha-D-Glucose 6-phosphate <=> D-Fructose 6-phosphate (R13199, EC 5.3.1.9). Catalysed by glucose-6-phosphate isomerase: FNH13_11300; glucose/mannose-6-phosphate isomerase: FNH13_13635.
Step 10: alpha-D-Glucose 6-phosphate <=> beta-D-Glucose 6-phosphate (R02739, EC 5.1.3.15, 5.3.1.9). Catalysed by glucose-6-phosphate 1-epimerase: FNH13_10735; glucose-6-phosphate isomerase: FNH13_11300; glucose/mannose-6-phosphate isomerase: FNH13_13635.

## Reaction sequence 3
Step 1: Pyruvate <=> (S)-2-Acetolactate. (S)-2-Acetolactate + CO2 <=> 2 Pyruvate (R00226, EC 2.2.1.6). Catalysed by acetolactate synthase I/II/III large subunit: FNH13_03500, FNH13_03590; acetolactate synthase I/III small subunit: ilvN (FNH13_03595).
Step 2: (S)-2-Acetolactate <=> 3-Hydroxy-3-methyl-2-oxobutanoic acid (R05071, EC 1.1.1.86). Catalysed by ketol-acid reductoisomerase: ilvC (FNH13_03600), FNH13_15770.
Step 3: 3-Hydroxy-3-methyl-2-oxobutanoic acid => (R)-2,3-Dihydroxy-3-methylbutanoate. (R)-2,3-Dihydroxy-3-methylbutanoate + NADP+ <=> 3-Hydroxy-3-methyl-2-oxobutanoic acid + NADPH + H+ (R04440, EC 1.1.1.86). Catalysed by ketol-acid reductoisomerase: ilvC, FNH13_15770.
  Alternative to steps 2-3: (S)-2-Acetolactate => (R)-2,3-Dihydroxy-3-methylbutanoate. (R)-2,3-Dihydroxy-3-methylbutanoate + NADP+ <=> (S)-2-Acetolactate + NADPH + H+ (R04439, EC 1.1.1.86). Catalysed by ketol-acid reductoisomerase: ilvC, FNH13_15770.
Step 4: (R)-2,3-Dihydroxy-3-methylbutanoate <=> 3-Methyl-2-oxobutanoic acid. (R)-2,3-Dihydroxy-3-methylbutanoate <=> 3-Methyl-2-oxobutanoic acid + H2O (R04441, EC 4.2.1.9). Catalysed by dihydroxy-acid dehydratase: ilvD (FNH13_03605).
Step 5: 3-Methyl-2-oxobutanoic acid <=> L-Valine. L-Valine + 2-Oxoglutarate <=> 3-Methyl-2-oxobutanoic acid + L-Glutamate (R01214, EC 2.6.1.42). Catalysed by branched-chain amino acid aminotransferase: FNH13_10015, FNH13_15765.
Step 6: New starting compound: 2-Oxobutanoate <=> (S)-2-Aceto-2-hydroxybutanoate. Pyruvate + 2-Oxobutanoate <=> (S)-2-Aceto-2-hydroxybutanoate + CO2 (R08648, EC 2.2.1.6). Catalysed by acetolactate synthase I/II/III large subunit: FNH13_03500, FNH13_03590; acetolactate synthase I/III small subunit: ilvN.
Step 7: (S)-2-Aceto-2-hydroxybutanoate <=> (R)-3-Hydroxy-3-methyl-2-oxopentanoate (R05069, EC 1.1.1.86). Catalysed by ketol-acid reductoisomerase: ilvC, FNH13_15770.
Step 8: (R)-3-Hydroxy-3-methyl-2-oxopentanoate => (R)-2,3-Dihydroxy-3-methylpentanoate. (R)-2,3-Dihydroxy-3-methylpentanoate + NADP+ <=> (R)-3-Hydroxy-3-methyl-2-oxopentanoate + NADPH + H+ (R05068, EC 1.1.1.86). Catalysed by ketol-acid reductoisomerase: ilvC, FNH13_15770.
Step 9: (R)-2,3-Dihydroxy-3-methylpentanoate <=> (S)-3-Methyl-2-oxopentanoic acid. (R)-2,3-Dihydroxy-3-methylpentanoate <=> (S)-3-Methyl-2-oxopentanoic acid + H2O (R05070, EC 4.2.1.9). Catalysed by dihydroxy-acid dehydratase: ilvD.
Step 10: (S)-3-Methyl-2-oxopentanoic acid <=> L-Isoleucine. L-Isoleucine + 2-Oxoglutarate <=> (S)-3-Methyl-2-oxopentanoic acid + L-Glutamate (R02199, EC 2.6.1.42). Catalysed by branched-chain amino acid aminotransferase: FNH13_10015, FNH13_15765.

## Reaction sequence 4
Step 1: 5-Phospho-alpha-D-ribose 1-diphosphate + L-Glutamine <=> 5-Phosphoribosylamine. 5-Phosphoribosylamine + Diphosphate + L-Glutamate <=> L-Glutamine + 5-Phospho-alpha-D-ribose 1-diphosphate + H2O (R01072, EC 2.4.2.14). Catalysed by amidophosphoribosyltransferase: FNH13_03405.
Step 2: 5-Phosphoribosylamine <=> 5'-Phosphoribosylglycinamide. ATP + 5-Phosphoribosylamine + Glycine <=> ADP + Orthophosphate + 5'-Phosphoribosylglycinamide (R04144, EC 6.3.4.13). Catalysed by phosphoribosylamine---glycine ligase: purD (FNH13_18375).
Step 3: 5'-Phosphoribosylglycinamide <=> 5'-Phosphoribosyl-N-formylglycinamide. 10-Formyltetrahydrofolate + 5'-Phosphoribosylglycinamide <=> Tetrahydrofolate + 5'-Phosphoribosyl-N-formylglycinamide (R04325, EC 2.1.2.2). Catalysed by phosphoribosylglycinamide formyltransferase 1: FNH13_06035.
Step 4: 5'-Phosphoribosyl-N-formylglycinamide <=> 2-(Formamido)-N1-(5'-phosphoribosyl)acetamidine. ATP + 5'-Phosphoribosyl-N-formylglycinamide + L-Glutamine + H2O <=> ADP + Orthophosphate + 2-(Formamido)-N1-(5'-phosphoribosyl)acetamidine + L-Glutamate (R04463, EC 6.3.5.3). Catalysed by phosphoribosylformylglycinamidine synthase: purL (FNH13_18385).
Step 5: 2-(Formamido)-N1-(5'-phosphoribosyl)acetamidine <=> Aminoimidazole ribotide. ATP + 2-(Formamido)-N1-(5'-phosphoribosyl)acetamidine <=> ADP + Orthophosphate + Aminoimidazole ribotide (R04208, EC 6.3.3.1). Catalysed by phosphoribosylformylglycinamidine cyclo-ligase: FNH13_03415.
Step 6: Aminoimidazole ribotide <=> 5-Carboxyamino-1-(5-phospho-D-ribosyl)imidazole. ATP + Aminoimidazole ribotide + HCO3- <=> ADP + Orthophosphate + 5-Carboxyamino-1-(5-phospho-D-ribosyl)imidazole (R07404, EC 6.3.4.18). Catalysed by 5-(carboxyamino)imidazole ribonucleotide synthase: FNH13_06545.
Step 7: 5-Carboxyamino-1-(5-phospho-D-ribosyl)imidazole <=> 1-(5-Phospho-D-ribosyl)-5-amino-4-imidazolecarboxylate (R07405, EC 5.4.99.18). Catalysed by 5-(carboxyamino)imidazole ribonucleotide mutase: purE (FNH13_06550).
Step 8: 1-(5-Phospho-D-ribosyl)-5-amino-4-imidazolecarboxylate <=> 1-(5'-Phosphoribosyl)-5-amino-4-(N-succinocarboxamide)-imidazole. ATP + 1-(5-Phospho-D-ribosyl)-5-amino-4-imidazolecarboxylate + L-Aspartate <=> ADP + Orthophosphate + 1-(5'-Phosphoribosyl)-5-amino-4-(N-succinocarboxamide)-imidazole (R04591, EC 6.3.2.6). Catalysed by phosphoribosylaminoimidazole-succinocarboxamide synthase: FNH13_18380.
Step 9: 1-(5'-Phosphoribosyl)-5-amino-4-(N-succinocarboxamide)-imidazole <=> 1-(5'-Phosphoribosyl)-5-amino-4-imidazolecarboxamide. 1-(5'-Phosphoribosyl)-5-amino-4-(N-succinocarboxamide)-imidazole <=> Fumarate + 1-(5'-Phosphoribosyl)-5-amino-4-imidazolecarboxamide (R04559, EC 4.3.2.2). Catalysed by adenylosuccinate lyase: purB (FNH13_02135).
Step 10: 1-(5'-Phosphoribosyl)-5-amino-4-imidazolecarboxamide <=> 1-(5'-Phosphoribosyl)-5-formamido-4-imidazolecarboxamide. 10-Formyltetrahydrofolate + 1-(5'-Phosphoribosyl)-5-amino-4-imidazolecarboxamide <=> Tetrahydrofolate + 1-(5'-Phosphoribosyl)-5-formamido-4-imidazolecarboxamide (R04560, EC 2.1.2.3). Catalysed by phosphoribosylaminoimidazolecarboxamide formyltransferase / IMP cyclohydrolase: purH (FNH13_06040).
Step 11: 1-(5'-Phosphoribosyl)-5-formamido-4-imidazolecarboxamide <=> IMP. IMP + H2O <=> 1-(5'-Phosphoribosyl)-5-formamido-4-imidazolecarboxamide (R01127, EC 3.5.4.10). Catalysed by phosphoribosylaminoimidazolecarboxamide formyltransferase / IMP cyclohydrolase: purH.

## Reaction sequence 5
Step 1: alpha-D-Glucose <=> alpha-D-Glucose 6-phosphate. ATP + alpha-D-Glucose <=> ADP + alpha-D-Glucose 6-phosphate (R01786, EC 2.7.1.2). Catalysed by glucokinase: FNH13_07600, FNH13_08670, FNH13_08675. Alternatively: Polyphosphate + alpha-D-Glucose <=> Polyphosphate + alpha-D-Glucose 6-phosphate (R02189, EC 2.7.1.63). Catalysed by polyphosphate glucokinase: FNH13_12050.
Step 2: alpha-D-Glucose 6-phosphate <=> D-Fructose 6-phosphate. Reaction R13199 (FNH13_11300, FNH13_13635), as in step 9 of reaction sequence 2.
Step 3: D-Fructose 6-phosphate <=> D-Fructose 1,6-bisphosphate. ATP + D-Fructose 6-phosphate <=> ADP + D-Fructose 1,6-bisphosphate (R00756, EC 2.7.1.11). Catalysed by ATP-dependent phosphofructokinase / diphosphate-dependent phosphofructokinase: FNH13_00350, FNH13_14180.
Step 4: D-Fructose 1,6-bisphosphate <=> Glycerone phosphate + D-Glyceraldehyde 3-phosphate (R01068, EC 4.1.2.13). Catalysed by fructose-bisphosphate aldolase, class II: fbaA (FNH13_18435).
Step 5: Glycerone phosphate <=> D-Glyceraldehyde 3-phosphate. D-Glyceraldehyde 3-phosphate <=> Glycerone phosphate (R01015, EC 5.3.1.1). Catalysed by triosephosphate isomerase (TIM): FNH13_11330.
Step 6: D-Glyceraldehyde 3-phosphate <=> 3-Phospho-D-glyceroyl phosphate. D-Glyceraldehyde 3-phosphate + Orthophosphate + NAD+ <=> 3-Phospho-D-glyceroyl phosphate + NADH + H+ (R01061, EC 1.2.1.12). Catalysed by glyceraldehyde 3-phosphate dehydrogenase (phosphorylating): gap (FNH13_11340).
Step 7: 3-Phospho-D-glyceroyl phosphate <=> 3-Phospho-D-glycerate. ATP + 3-Phospho-D-glycerate <=> ADP + 3-Phospho-D-glyceroyl phosphate (R01512, EC 2.7.2.3). Catalysed by phosphoglycerate kinase: FNH13_11335.
Step 8: 3-Phospho-D-glycerate <=> 2-Phospho-D-glycerate. 2-Phospho-D-glycerate <=> 3-Phospho-D-glycerate (R01518, EC 5.4.2.12). Catalysed by 2,3-bisphosphoglycerate-independent phosphoglycerate mutase: FNH13_04225.
Step 9: 2-Phospho-D-glycerate <=> Phosphoenolpyruvate. 2-Phospho-D-glycerate <=> Phosphoenolpyruvate + H2O (R00658, EC 4.2.1.11). Catalysed by enolase 1/2/3: FNH13_16590.
Step 10: Phosphoenolpyruvate <=> Pyruvate. ATP + Pyruvate <=> ADP + Phosphoenolpyruvate (R00200, EC 2.7.1.40). Catalysed by pyruvate kinase: pyk (FNH13_11490).

## Reaction sequence 6
Step 1: 5-Phospho-alpha-D-ribose 1-diphosphate <=> 1-(5-Phospho-D-ribosyl)-ATP. 1-(5-Phospho-D-ribosyl)-ATP + Diphosphate <=> ATP + 5-Phospho-alpha-D-ribose 1-diphosphate (R01071, EC 2.4.2.17). Catalysed by ATP phosphoribosyltransferase: FNH13_10235.
Step 2: 1-(5-Phospho-D-ribosyl)-ATP <=> Phosphoribosyl-AMP. 1-(5-Phospho-D-ribosyl)-ATP + H2O <=> Phosphoribosyl-AMP + Diphosphate (R04035, EC 3.6.1.31). Catalysed by phosphoribosyl-AMP cyclohydrolase / phosphoribosyl-ATP pyrophosphohydrolase: FNH13_10270.
Step 3: Phosphoribosyl-AMP <=> 5-(5-Phospho-D-ribosylaminoformimino)-1-(5-phosphoribosyl)-imidazole-4-carboxamide. Phosphoribosyl-AMP + H2O <=> 5-(5-Phospho-D-ribosylaminoformimino)-1-(5-phosphoribosyl)-imidazole-4-carboxamide (R04037, EC 3.5.4.19). Catalysed by phosphoribosyl-AMP cyclohydrolase / phosphoribosyl-ATP pyrophosphohydrolase: FNH13_10270.
Step 4: 5-(5-Phospho-D-ribosylaminoformimino)-1-(5-phosphoribosyl)-imidazole-4-carboxamide <=> N-(5'-Phospho-D-1'-ribulosylformimino)-5-amino-1-(5''-phospho-D-ribosyl)-4-imidazolecarboxamide (R04640, EC 5.3.1.16). Catalysed by phosphoribosylformimino-5-aminoimidazole carboxamide ribotide isomerase: hisA (FNH13_10260); phosphoribosyl isomerase A: FNH13_12000.
Step 5: N-(5'-Phospho-D-1'-ribulosylformimino)-5-amino-1-(5''-phospho-D-ribosyl)-4-imidazolecarboxamide <=> D-erythro-1-(Imidazol-4-yl)glycerol 3-phosphate. N-(5'-Phospho-D-1'-ribulosylformimino)-5-amino-1-(5''-phospho-D-ribosyl)-4-imidazolecarboxamide + L-Glutamine <=> D-erythro-1-(Imidazol-4-yl)glycerol 3-phosphate + 1-(5'-Phosphoribosyl)-5-amino-4-imidazolecarboxamide + L-Glutamate (R04558, EC 4.3.2.10). Catalysed by imidazole glycerol-phosphate synthase subunit HisF: hisF (FNH13_10265); imidazole glycerol-phosphate synthase subunit HisH: hisH (FNH13_10255).
Step 6: D-erythro-1-(Imidazol-4-yl)glycerol 3-phosphate <=> 3-(Imidazol-4-yl)-2-oxopropyl phosphate. D-erythro-1-(Imidazol-4-yl)glycerol 3-phosphate <=> 3-(Imidazol-4-yl)-2-oxopropyl phosphate + H2O (R03457, EC 4.2.1.19). Catalysed by imidazoleglycerol-phosphate dehydratase / histidinol-phosphatase: hisB (FNH13_10250).
Step 7: 3-(Imidazol-4-yl)-2-oxopropyl phosphate <=> L-Histidinol phosphate. L-Histidinol phosphate + 2-Oxoglutarate <=> 3-(Imidazol-4-yl)-2-oxopropyl phosphate + L-Glutamate (R03243, EC 2.6.1.9). Catalysed by histidinol-phosphate aminotransferase: hisC (FNH13_02300), hisC (FNH13_10245).
Step 8: L-Histidinol phosphate <=> L-Histidinol. L-Histidinol phosphate + H2O <=> L-Histidinol + Orthophosphate (R03013, EC 3.1.3.15). Catalysed by imidazoleglycerol-phosphate dehydratase / histidinol-phosphatase: hisB; histidinol-phosphatase: FNH13_05825.
Step 9: L-Histidinol <=> L-Histidinal. L-Histidinol + NAD+ <=> L-Histidinal + NADH + H+ (R03012, EC 1.1.1.23). Catalysed by histidinol dehydrogenase: hisD (FNH13_10240).
Step 10: L-Histidinal <=> L-Histidine. L-Histidinal + H2O + NAD+ <=> L-Histidine + NADH + H+ (R01163, EC 1.1.1.23). Catalysed by histidinol dehydrogenase: hisD.

## Reaction sequence 7
Step 1: Oxaloacetate <=> Phosphoenolpyruvate. GTP + Oxaloacetate <=> GDP + Phosphoenolpyruvate + CO2 (R00431, EC 4.1.1.32). Catalysed by phosphoenolpyruvate carboxykinase (GTP): FNH13_02865. Alternatively: ITP + Oxaloacetate <=> IDP + Phosphoenolpyruvate + CO2 (R00726, EC 4.1.1.32). Catalysed by phosphoenolpyruvate carboxykinase (GTP): FNH13_02865.
Step 2: Phosphoenolpyruvate <=> 2-Phospho-D-glycerate. Reaction R00658 (FNH13_16590), as in step 9 of reaction sequence 5.
Step 3: 2-Phospho-D-glycerate <=> 3-Phospho-D-glycerate. Reaction R01518 (FNH13_04225), as in step 8 of reaction sequence 5.
Step 4: 3-Phospho-D-glycerate <=> 3-Phospho-D-glyceroyl phosphate. Reaction R01512 (FNH13_11335), as in step 7 of reaction sequence 5.
Step 5: 3-Phospho-D-glyceroyl phosphate <=> D-Glyceraldehyde 3-phosphate. Reaction R01061 (gap), as in step 6 of reaction sequence 5.
Step 6: D-Glyceraldehyde 3-phosphate <=> Glycerone phosphate. Reaction R01015 (FNH13_11330), as in step 5 of reaction sequence 5.
Step 7: Glycerone phosphate + D-Glyceraldehyde 3-phosphate <=> D-Fructose 1,6-bisphosphate. Reaction R01068 (fbaA), as in step 4 of reaction sequence 5.
Step 8: D-Fructose 1,6-bisphosphate <=> D-Fructose 6-phosphate. D-Fructose 1,6-bisphosphate + H2O <=> D-Fructose 6-phosphate + Orthophosphate (R00762, EC 3.1.3.11). Catalysed by fructose-1,6-bisphosphatase II: glpX (FNH13_05345).

## Reaction sequence 8 (genes listed for only part of it)
Step 1: L-Aspartate <=> 4-Phospho-L-aspartate. ATP + L-Aspartate <=> ADP + 4-Phospho-L-aspartate (R00480, EC 2.7.2.4). Catalysed by aspartate kinase: FNH13_13885.
Step 2: 4-Phospho-L-aspartate <=> L-Aspartate 4-semialdehyde. L-Aspartate 4-semialdehyde + Orthophosphate + NADP+ <=> 4-Phospho-L-aspartate + NADPH + H+ (R02291, EC 1.2.1.11). Catalysed by aspartate-semialdehyde dehydrogenase: FNH13_13890.
Step 3: L-Aspartate 4-semialdehyde <=> L-Homoserine. L-Homoserine + NAD+ <=> L-Aspartate 4-semialdehyde + NADH + H+ (R01773, EC 1.1.1.3). Catalysed by homoserine dehydrogenase: FNH13_16190. Alternatively: L-Homoserine + NADP+ <=> L-Aspartate 4-semialdehyde + NADPH + H+ (R01775, EC 1.1.1.3). Catalysed by homoserine dehydrogenase: FNH13_16190.
Step 4: L-Homoserine <=> O-Succinyl-L-homoserine. Succinyl-CoA + L-Homoserine <=> CoA + O-Succinyl-L-homoserine (R01777, EC 2.3.1.46). Catalysed by homoserine O-acetyltransferase/O-succinyltransferase: FNH13_03335, FNH13_03490.
Step 5: O-Succinyl-L-homoserine <=> L-Cystathionine. O-Succinyl-L-homoserine + L-Cysteine <=> L-Cystathionine + Succinate (R03260, EC 2.5.1.48). Catalysed by cystathionine gamma-synthase: FNH13_00180, FNH13_12120.
Step 6: From the product of step 3: L-Homoserine <=> O-Phospho-L-homoserine. ATP + L-Homoserine <=> ADP + O-Phospho-L-homoserine (R01771, EC 2.7.1.39). Catalysed by homoserine kinase: FNH13_15000.
Step 7: O-Phospho-L-homoserine <=> L-Cystathionine. Reaction R13363. No gene is listed for this step.
Step 8: L-Cystathionine <=> L-Homocysteine. L-Cystathionine + H2O <=> L-Homocysteine + Ammonia + Pyruvate (R01286, EC 4.4.1.13). Catalysed by cysteine-S-conjugate beta-lyase: FNH13_02825.
Step 9: L-Homocysteine <=> L-Methionine. 5-Methyltetrahydrofolate + L-Homocysteine <=> Tetrahydrofolate + L-Methionine (R00946, EC 2.1.1.13). Catalysed by 5-methyltetrahydrofolate--homocysteine methyltransferase: metH (FNH13_04060).

## Reaction sequence 9
Step 1: L-Glutamyl-tRNA(Glu) <=> (S)-4-Amino-5-oxopentanoate. L-Glutamyl-tRNA(Glu) + NADPH + H+ <=> (S)-4-Amino-5-oxopentanoate + tRNA(Glu) + NADP+ (R04109, EC 1.2.1.70). Catalysed by glutamyl-tRNA reductase: hemA (FNH13_17255).
Step 2: (S)-4-Amino-5-oxopentanoate <=> 5-Aminolevulinate. 5-Aminolevulinate <=> (S)-4-Amino-5-oxopentanoate (R02272, EC 5.4.3.8). Catalysed by glutamate-1-semialdehyde 2,1-aminomutase: hemL (FNH13_17225).
Step 3: 5-Aminolevulinate <=> Porphobilinogen. 2 5-Aminolevulinate <=> Porphobilinogen + 2 H2O (R00036, EC 4.2.1.24). Catalysed by porphobilinogen synthase: hemB (FNH13_17240).
Step 4: Porphobilinogen <=> Hydroxymethylbilane. 4 Porphobilinogen + H2O <=> Hydroxymethylbilane + 4 Ammonia (R00084, EC 2.5.1.61). Catalysed by hydroxymethylbilane synthase: hemC (FNH13_17250).
Step 5: Hydroxymethylbilane <=> Uroporphyrinogen III. Hydroxymethylbilane <=> Uroporphyrinogen III + H2O (R03165, EC 4.2.1.75). Catalysed by uroporphyrinogen III methyltransferase / synthase: FNH13_17245.
Step 6: Uroporphyrinogen III <=> Coproporphyrinogen III. Uroporphyrinogen III <=> Coproporphyrinogen III + 4 CO2 (R03197, EC 4.1.1.37). Catalysed by uroporphyrinogen decarboxylase: hemE (FNH13_09480).
Step 7: Coproporphyrinogen III <=> Coproporphyrin III. Coproporphyrinogen III + 3 Oxygen <=> Coproporphyrin III + 3 Hydrogen peroxide (R04178, EC 1.3.3.15). Catalysed by protoporphyrinogen/coproporphyrinogen III oxidase: hemG (FNH13_09510).
Step 8: Coproporphyrin III <=> Fe-coproporphyrin III. Fe-coproporphyrin III + 2 H+ <=> Coproporphyrin III + Fe2+ (R11329, EC 4.99.1.9). Catalysed by protoporphyrin/coproporphyrin ferrochelatase: FNH13_09035.
Step 9: Fe-coproporphyrin III <=> Heme. Fe-coproporphyrin III + 2 Hydrogen peroxide <=> Heme + 2 CO2 + 4 H2O (R11522, EC 1.3.98.5). Catalysed by hydrogen peroxide-dependent heme synthase: FNH13_09515.

## Reaction sequence 10
Step 1: D-Fructose 6-phosphate <=> D-Glucosamine 6-phosphate. L-Glutamine + D-Fructose 6-phosphate <=> L-Glutamate + D-Glucosamine 6-phosphate (R00768, EC 2.6.1.16). Catalysed by glutamine---fructose-6-phosphate transaminase (isomerizing): glmS (FNH13_16330).
Step 2: D-Glucosamine 6-phosphate <=> alpha-D-Glucosamine 1-phosphate. alpha-D-Glucosamine 1-phosphate <=> D-Glucosamine 6-phosphate (R02060, EC 5.4.2.10). Catalysed by phosphoglucosamine mutase: FNH13_05300.
Step 3: alpha-D-Glucosamine 1-phosphate <=> N-Acetyl-alpha-D-glucosamine 1-phosphate. Acetyl-CoA + alpha-D-Glucosamine 1-phosphate <=> CoA + N-Acetyl-alpha-D-glucosamine 1-phosphate (R05332, EC 2.3.1.157). Catalysed by bifunctional UDP-N-acetylglucosamine pyrophosphorylase / glucosamine-1-phosphate N-acetyltransferase: glmU (FNH13_16720).
Step 4: N-Acetyl-alpha-D-glucosamine 1-phosphate <=> UDP-N-acetyl-alpha-D-glucosamine. UTP + N-Acetyl-alpha-D-glucosamine 1-phosphate <=> Diphosphate + UDP-N-acetyl-alpha-D-glucosamine (R00416, EC 2.7.7.23). Catalysed by bifunctional UDP-N-acetylglucosamine pyrophosphorylase / glucosamine-1-phosphate N-acetyltransferase: glmU.
Step 5: UDP-N-acetyl-alpha-D-glucosamine <=> UDP-N-acetyl-3-(1-carboxyvinyl)-D-glucosamine. Phosphoenolpyruvate + UDP-N-acetyl-alpha-D-glucosamine <=> UDP-N-acetyl-3-(1-carboxyvinyl)-D-glucosamine + Orthophosphate (R00660, EC 2.5.1.7). Catalysed by UDP-N-acetylglucosamine 1-carboxyvinyltransferase: murA (FNH13_03985), FNH13_09465.
Step 6: UDP-N-acetyl-3-(1-carboxyvinyl)-D-glucosamine <=> UDP-N-acetylmuramate. UDP-N-acetylmuramate + NAD+ <=> UDP-N-acetyl-3-(1-carboxyvinyl)-D-glucosamine + NADH + H+ (R03191, EC 1.3.1.98). Catalysed by UDP-N-acetylmuramate dehydrogenase: FNH13_01850, FNH13_04905. Alternatively: UDP-N-acetylmuramate + NADP+ <=> UDP-N-acetyl-3-(1-carboxyvinyl)-D-glucosamine + NADPH + H+ (R03192, EC 1.3.1.98). Catalysed by UDP-N-acetylmuramate dehydrogenase: FNH13_01850, FNH13_04905.

## Reaction sequence 11
Step 1: Acetyl-CoA + Oxaloacetate <=> Citrate. Reaction R00351 (FNH13_05580), as in step 1 of reaction sequence 1.
Step 2: Citrate <=> cis-Aconitate. Reaction R01325 (FNH13_09085), as in step 2 of reaction sequence 1.
Step 3: cis-Aconitate <=> Isocitrate. Reaction R01900 (FNH13_09085), as in step 2 of reaction sequence 1.
Step 4: Isocitrate <=> Glyoxylate. Isocitrate <=> Succinate + Glyoxylate (R00479, EC 4.1.3.1). Catalysed by isocitrate/methylisocitrate lyase: aceA (FNH13_16400).
Step 5: Acetyl-CoA + Glyoxylate <=> (S)-Malate. (S)-Malate + CoA <=> Acetyl-CoA + H2O + Glyoxylate (R00472, EC 2.3.3.9). Catalysed by malate synthase: FNH13_16395.
Step 6: (S)-Malate <=> Oxaloacetate. Reaction R00342 (FNH13_06060), as in step 10 of reaction sequence 1.

## Reaction sequence 12 (genes listed for only part of it)
Step 1: AMP <=> IMP. Reaction R00181. No gene is listed for this step.
Step 2: IMP <=> Inosine. IMP + H2O <=> Inosine + Orthophosphate (R01126, EC 3.1.3.5). Catalysed by 5'-nucleotidase: FNH13_01670; 5'-nucleotidase: FNH13_18550.
Step 3: From the substrate of step 1: AMP <=> Adenosine. AMP + H2O <=> Adenosine + Orthophosphate (R00183, EC 3.1.3.5). Catalysed by 5'-nucleotidase: FNH13_01670; 5'-nucleotidase: FNH13_18550.
Step 4: Adenosine <=> Inosine. Adenosine + H2O <=> Inosine + Ammonia (R01560, EC 3.5.4.4). Catalysed by adenosine deaminase: FNH13_04915, FNH13_06205; purine-nucleoside/S-methyl-5'-thioadenosine phosphorylase / adenosine deaminase: pgeF (FNH13_08115).
Step 5: Inosine <=> Hypoxanthine. Inosine + Orthophosphate <=> Hypoxanthine + alpha-D-Ribose 1-phosphate (R01863, EC 2.4.2.1). Catalysed by purine-nucleoside phosphorylase: FNH13_06275; purine-nucleoside phosphorylase: deoD (FNH13_02105); purine-nucleoside/S-methyl-5'-thioadenosine phosphorylase / adenosine deaminase: pgeF.
Step 6: Hypoxanthine <=> Xanthine. Hypoxanthine + NAD+ + H2O <=> Xanthine + NADH + H+ (R01768, EC 1.17.1.4). Catalysed by xanthine dehydrogenase small subunit: FNH13_05555; xanthine dehydrogenase large subunit: xdhB (FNH13_05560).
Step 7: Xanthine <=> Urate. Xanthine + NAD+ + H2O <=> Urate + NADH + H+ (R02103, EC 1.17.1.4). Catalysed by xanthine dehydrogenase small subunit: FNH13_05555; xanthine dehydrogenase large subunit: xdhB.

## Reaction sequence 13
Step 1: IMP <=> Xanthosine 5'-phosphate. IMP + NAD+ + H2O <=> Xanthosine 5'-phosphate + NADH + H+ (R01130, EC 1.1.1.205). Catalysed by IMP dehydrogenase: guaB (FNH13_05930), FNH13_05940.
Step 2: Xanthosine 5'-phosphate <=> GMP. ATP + Xanthosine 5'-phosphate + Ammonia <=> AMP + Diphosphate + GMP (R01230, EC 6.3.5.2). Catalysed by GMP synthase (glutamine-hydrolysing): FNH13_05505, guaA (FNH13_05960). Alternatively: ATP + Xanthosine 5'-phosphate + L-Glutamine + H2O <=> AMP + Diphosphate + GMP + L-Glutamate (R01231, EC 6.3.5.2). Catalysed by GMP synthase (glutamine-hydrolysing): FNH13_05505, guaA.

Name of this pathway: Metabolic pathways - Ornithinimicrobium ciconiae
KEGG pathway orz01100
Class: Pathway map
